Fatty acid biosynthesis in an organism or community that the file does not name
Subsystem of Rm1021_BL225C (diCenzo-GC/S_meliloti_pSymA_swapping), a genome-scale metabolic model of an organism or community that the file does not name. It holds 38 reactions and 40 genes.
The model file names no subsystems; reactions are grouped by the subsystem or pathway that their identifiers have in BiGG, VMH, KEGG or MetaCyc, so a group may be only a fragment of its pathway.

1. Palmitate:CoA ligase (AMP-forming), EC 6.2.1.3
   CoA + H+ + ATP + Palmitate -> PPi + AMP + Palmitoyl-CoA  (cytoplasm)
   Genes: (smc00592 or smc02162 or smc00965 or smc00261) or ((smc00592 or smc02162 or smc00965 or smc00261))

2. (3R)-3-Hydroxybutanoyl-[acyl-carrier-protein] hydro-lyase, EC 4.2.1.58
   (R)-3-Hydroxybutanoyl-[acyl-carrier protein] <-> H2O + But-2-enoyl-[acyl-carrier protein]  (cytoplasm)
   Genes: (smc02092 or smc00328) or (smc02092 or smc00328)

3. Butyryl-[acyl-carrier protein]:malonyl-CoA, EC 1.3.1.9, 2.3.1.86
   NADH + H+ + But-2-enoyl-[acyl-carrier protein] -> NAD + Butyryl-ACP  (cytoplasm)
   Genes: (smc00005 or smc00326) or ((smc00005 or smc00326) or (Annotated_BL225C.CDS.11282))

4. butyryl-[acyl-carrier protein]:malonyl-[acyl-carrier-protein], EC 2.3.1.179, 2.3.1.180, 2.3.1.41
   H+ + Butyryl-ACP + Malonyl-acyl-carrierprotein- -> CO2 + 3-Oxohexanoyl-[acp] + ACP  (cytoplasm)
   Genes: ((smc01785 and (smc00574 or smc04273 or smc04275)) or smc00327) or (((smc01785 and (smc00574 or smc04273 or smc04275)) or smc00327))

5. (3R)-3-Hydroxyhexanoyl-[acyl-carrier-protein]:NADP+ oxidoreductase, EC 1.1.1.100, 2.3.1.85, 2.3.1.86
   NADP + D-3-Hydroxyhexanoyl-[acp] <-> NADPH + H+ + 3-Oxohexanoyl-[acp]  (cytoplasm)
   Genes: (smc02522 or smc00778 or smc00264 or Annotated_BL225C.CDS.12239 or Annotated_BL225C.CDS.11895 or Annotated_BL225C.CDS.11781 or smc02037 or smc00372 or smc01157 or smc00136 or smc01571 or smc00572 or smc04391 or smc02041 or Annotated_BL225C.CDS.13631 or Annotated_BL225C.CDS.11763 or Annotated_BL225C.CDS.13170 or smc01991 or Annotated_BL225C.CDS.11895 or smc00268 or smc00880) or ((smc02522 or smc00778 or smc00264 or smc02037 or smc00372 or smc01157 or smc00136 or smc01571 or smc00572 or smc04391 or smc02041 or smc01991 or smc00268 or smc00880) or (Annotated_BL225C.CDS.10952 or Annotated_BL225C.CDS.11645 or Annotated_BL225C.CDS.3958))

6. dodecanoyl-[acyl-carrier-protein]:malonyl-[acyl-carrier-protein], EC 2.3.1.179, 2.3.1.180, 2.3.1.41
   H+ + Dodecanoyl-ACP + Malonyl-acyl-carrierprotein- <-> CO2 + 3-oxotetradecanoyl-acp + ACP  (cytoplasm)
   Genes: ((smc01785 and (smc00574 or smc04273 or smc04275)) or smc00327) or (((smc01785 and (smc00574 or smc04273 or smc04275)) or smc00327))

7. (3R)-3-Hydroxytetradecanoyl-[acyl-carrier-protein]:NADP+, EC 1.1.1.100, 2.3.1.85, 2.3.1.86
   NADP + HMA <-> NADPH + H+ + 3-oxotetradecanoyl-acp  (cytoplasm)
   Genes: (smc02522 or smc00778 or smc00264 or Annotated_BL225C.CDS.12239 or Annotated_BL225C.CDS.11895 or Annotated_BL225C.CDS.11781 or smc02037 or smc00372 or smc01157 or smc00136 or smc01571 or smc00572 or smc04391 or smc02041 or Annotated_BL225C.CDS.13631 or Annotated_BL225C.CDS.11763 or Annotated_BL225C.CDS.13170 or smc01991 or Annotated_BL225C.CDS.11895 or smc00268 or smc00880) or ((smc02522 or smc00778 or smc00264 or smc02037 or smc00372 or smc01157 or smc00136 or smc01571 or smc00572 or smc04391 or smc02041 or smc01991 or smc00268 or smc00880) or (Annotated_BL225C.CDS.10952 or Annotated_BL225C.CDS.11645 or Annotated_BL225C.CDS.3958))

8. Acyl-[acyl-carrier-protein]:malonyl-[acyl-carrier-protein], EC 2.3.1.179, 2.3.1.180, 2.3.1.41
   H+ + Malonyl-acyl-carrierprotein- + Acetyl-ACP <-> CO2 + Acetoacetyl-ACP + ACP  (cytoplasm)
   Genes: ((smc01785 and (smc00574 or smc04273 or smc04275)) or smc00327) or (((smc01785 and (smc00574 or smc04273 or smc04275)) or smc00327))

9. (3R)-3-Hydroxybutanoyl-[acyl-carrier protein]:NADP+ oxidoreductase, EC 1.1.1.100, 2.3.1.85, 2.3.1.86
   NADP + (R)-3-Hydroxybutanoyl-[acyl-carrier protein] <-> NADPH + H+ + Acetoacetyl-ACP  (cytoplasm)
   Genes: (smc02522 or smc00778 or smc00264 or Annotated_BL225C.CDS.12239 or Annotated_BL225C.CDS.11895 or Annotated_BL225C.CDS.11781 or smc02037 or smc00372 or smc01157 or smc00136 or smc01571 or smc00572 or smc04391 or smc02041 or Annotated_BL225C.CDS.13631 or Annotated_BL225C.CDS.11763 or Annotated_BL225C.CDS.13170 or smc01991 or Annotated_BL225C.CDS.11895 or smc00268 or smc00880) or ((smc02522 or smc00778 or smc00264 or smc02037 or smc00372 or smc01157 or smc00136 or smc01571 or smc00572 or smc04391 or smc02041 or smc01991 or smc00268 or smc00880) or (Annotated_BL225C.CDS.10952 or Annotated_BL225C.CDS.11645 or Annotated_BL225C.CDS.3958))

10. acetyl-CoA:[acyl-carrier-protein] S-acetyltransferase, EC 2.3.1.179, 2.3.1.180, 2.3.1.38
   Acetyl-CoA + ACP <-> CoA + Acetyl-ACP  (cytoplasm)
   Genes: ((smc01785 and (smc00574 or smc04273 or smc04275)) or smc00327) or (((smc01785 and (smc00574 or smc04273 or smc04275)) or smc00327))

11. malonyl-ACP:[acyl-carrier-protein] transferase, EC 2.3.1.39, 2.3.1.85, 2.3.1.86
   Malonyl-CoA + ACP <-> CoA + Malonyl-acyl-carrierprotein-  (cytoplasm)
   Genes: smc00571 or (smc00571)

12. Octanoyl-[acyl-carrier protein]:malonyl-[acyl-carrier-protein], EC 2.3.1.179, 2.3.1.180, 2.3.1.41
   H+ + Octanoyl-ACP + Malonyl-acyl-carrierprotein- -> CO2 + 3-oxodecanoyl-acp + ACP  (cytoplasm)
   Genes: ((smc01785 and (smc00574 or smc04273 or smc04275)) or smc00327) or (((smc01785 and (smc00574 or smc04273 or smc04275)) or smc00327))

13. (3R)-3-Hydroxydecanoyl-[acyl-carrier-protein]:NADP+ oxidoreductase, EC 1.1.1.100, 2.3.1.85, 2.3.1.86
   NADP + (R)-3-Hydroxydecanoyl-[acyl-carrier protein] <-> NADPH + H+ + 3-oxodecanoyl-acp  (cytoplasm)
   Genes: (smc02522 or smc00778 or smc00264 or Annotated_BL225C.CDS.12239 or Annotated_BL225C.CDS.11895 or Annotated_BL225C.CDS.11781 or smc02037 or smc00372 or smc01157 or smc00136 or smc01571 or smc00572 or smc04391 or smc02041 or Annotated_BL225C.CDS.13631 or Annotated_BL225C.CDS.11763 or Annotated_BL225C.CDS.13170 or smc01991 or Annotated_BL225C.CDS.11895 or smc00268 or smc00880) or ((smc02522 or smc00778 or smc00264 or smc02037 or smc00372 or smc01157 or smc00136 or smc01571 or smc00572 or smc04391 or smc02041 or smc01991 or smc00268 or smc00880) or (Annotated_BL225C.CDS.10952 or Annotated_BL225C.CDS.11645 or Annotated_BL225C.CDS.3958))

14. Tetradecanoyl-[acyl-carrier protein]:malonyl-[acyl-carrier-protein], EC 2.3.1.179, 2.3.1.180, 2.3.1.41
   H+ + Myristoyl-ACP + Malonyl-acyl-carrierprotein- -> CO2 + 3-oxohexadecanoyl-acp + ACP  (cytoplasm)
   Genes: ((smc01785 and (smc00574 or smc04273 or smc04275)) or smc00327) or (((smc01785 and (smc00574 or smc04273 or smc04275)) or smc00327))

15. (3R)-3-Hydroxypalmitoyl-[acyl-carrier-protein]:NADP+ oxidoreductase, EC 1.1.1.100, 2.3.1.85, 2.3.1.86
   NADP + R-3-hydroxypalmitoyl-acyl-carrierprotein- <-> NADPH + H+ + 3-oxohexadecanoyl-acp  (cytoplasm)
   Genes: (smc02522 or smc00778 or smc00264 or Annotated_BL225C.CDS.12239 or Annotated_BL225C.CDS.11895 or Annotated_BL225C.CDS.11781 or smc02037 or smc00372 or smc01157 or smc00136 or smc01571 or smc00572 or smc04391 or smc02041 or Annotated_BL225C.CDS.13631 or Annotated_BL225C.CDS.11763 or Annotated_BL225C.CDS.13170 or smc01991 or Annotated_BL225C.CDS.11895 or smc00268 or smc00880) or ((smc02522 or smc00778 or smc00264 or smc02037 or smc00372 or smc01157 or smc00136 or smc01571 or smc00572 or smc04391 or smc02041 or smc01991 or smc00268 or smc00880) or (Annotated_BL225C.CDS.10952 or Annotated_BL225C.CDS.11645 or Annotated_BL225C.CDS.3958))

16. Decanoyl-[acyl-carrier protein]:malonyl-[acyl-carrier-protein], EC 2.3.1.179, 2.3.1.180, 2.3.1.41
   H+ + Decanoyl-ACP + Malonyl-acyl-carrierprotein- -> CO2 + 3-oxododecanoyl-acp + ACP  (cytoplasm)
   Genes: ((smc01785 and (smc00574 or smc04273 or smc04275)) or smc00327) or (((smc01785 and (smc00574 or smc04273 or smc04275)) or smc00327))

17. (3R)-3-Hydroxydodecanoyl-[acyl-carrier-protein]:NADP+ oxidoreductase, EC 1.1.1.100, 2.3.1.85, 2.3.1.86
   NADP + D-3-Hydroxydodecanoyl-[acp] <-> NADPH + H+ + 3-oxododecanoyl-acp  (cytoplasm)
   Genes: (smc02522 or smc00778 or smc00264 or Annotated_BL225C.CDS.12239 or Annotated_BL225C.CDS.11895 or Annotated_BL225C.CDS.11781 or smc02037 or smc00372 or smc01157 or smc00136 or smc01571 or smc00572 or smc04391 or smc02041 or Annotated_BL225C.CDS.13631 or Annotated_BL225C.CDS.11763 or Annotated_BL225C.CDS.13170 or smc01991 or Annotated_BL225C.CDS.11895 or smc00268 or smc00880) or ((smc02522 or smc00778 or smc00264 or smc02037 or smc00372 or smc01157 or smc00136 or smc01571 or smc00572 or smc04391 or smc02041 or smc01991 or smc00268 or smc00880) or (Annotated_BL225C.CDS.10952 or Annotated_BL225C.CDS.11645 or Annotated_BL225C.CDS.3958))

18. hexanoyl-[acyl-carrier protein]:malonyl-[acyl-carrier-protein], EC 2.3.1.179, 2.3.1.180, 2.3.1.41
   H+ + Hexanoyl-ACP + Malonyl-acyl-carrierprotein- -> CO2 + 3-oxooctanoyl-acp + ACP  (cytoplasm)
   Genes: ((smc01785 and (smc00574 or smc04273 or smc04275)) or smc00327) or (((smc01785 and (smc00574 or smc04273 or smc04275)) or smc00327))

19. (3R)-3-Hydroxyoctanoyl-[acyl-carrier-protein]:NADP+ oxidoreductase, EC 1.1.1.100, 2.3.1.85, 2.3.1.86
   NADP + (R)-3-Hydroxyoctanoyl-[acyl-carrier protein] <-> NADPH + H+ + 3-oxooctanoyl-acp  (cytoplasm)
   Genes: (smc02522 or smc00778 or smc00264 or Annotated_BL225C.CDS.12239 or Annotated_BL225C.CDS.11895 or Annotated_BL225C.CDS.11781 or smc02037 or smc00372 or smc01157 or smc00136 or smc01571 or smc00572 or smc04391 or smc02041 or Annotated_BL225C.CDS.13631 or Annotated_BL225C.CDS.11763 or Annotated_BL225C.CDS.13170 or smc01991 or Annotated_BL225C.CDS.11895 or smc00268 or smc00880) or ((smc02522 or smc00778 or smc00264 or smc02037 or smc00372 or smc01157 or smc00136 or smc01571 or smc00572 or smc04391 or smc02041 or smc01991 or smc00268 or smc00880) or (Annotated_BL225C.CDS.10952 or Annotated_BL225C.CDS.11645 or Annotated_BL225C.CDS.3958))

20. Butyryl-[acyl-carrier protein]:malonyl-CoA, EC 1.3.1.10
   NADPH + H+ + But-2-enoyl-[acyl-carrier protein] -> NADP + Butyryl-ACP  (cytoplasm)
   Genes: Annotated_BL225C.CDS.12904 or False

21. (3R)-3-Hydroxybutanoyl-[acyl-carrier-protein] hydro-lyase, EC 2.3.1.85, 2.3.1.86, 4.2.1.58
   D-3-Hydroxyhexanoyl-[acp] <-> H2O + (2E)-Hexenoyl-[acp]  (cytoplasm)
   Genes: (smc02092 or smc00328) or (smc02092 or smc00328)

22. Hexanoyl-[acyl-carrier protein]:malonyl-CoA, EC 1.3.1.9, 2.3.1.86
   NADH + H+ + (2E)-Hexenoyl-[acp] -> NAD + Hexanoyl-ACP  (cytoplasm)
   Genes: (smc00005 or smc00326) or ((smc00005 or smc00326) or (Annotated_BL225C.CDS.11282))

23. Hexanoyl-[acyl-carrier protein]:oxoacyl- and enoyl-reducing and, EC 1.3.1.10, 1.3.1.39, 2.3.1.85
   NADPH + H+ + (2E)-Hexenoyl-[acp] -> NADP + Hexanoyl-ACP  (cytoplasm)
   Genes: Annotated_BL225C.CDS.12904 or False

24. (3R)-3-Hydroxybutanoyl-[acyl-carrier-protein] hydro-lyase, EC 2.3.1.85, 2.3.1.86, 4.2.1.58
   D-3-Hydroxydodecanoyl-[acp] <-> H2O + (2E)-Dodecenoyl-[acp]  (cytoplasm)
   Genes: (smc02092 or smc00328) or (smc02092 or smc00328)

25. Dodecanoyl-[acyl-carrier protein]:malonyl-CoA, EC 1.3.1.9, 2.3.1.86
   NADH + H+ + (2E)-Dodecenoyl-[acp] -> NAD + Dodecanoyl-ACP  (cytoplasm)
   Genes: (smc00005 or smc00326) or ((smc00005 or smc00326) or (Annotated_BL225C.CDS.11282))

26. Dodecanoyl-[acyl-carrier protein]: malonyl-CoA, EC 1.3.1.10, 1.3.1.39, 2.3.1.85
   NADPH + H+ + (2E)-Dodecenoyl-[acp] -> NADP + Dodecanoyl-ACP  (cytoplasm)
   Genes: Annotated_BL225C.CDS.12904 or False

27. (3R)-3-Hydroxypalmitoyl-[acyl-carrier-protein] hydro-lyase, EC 2.3.1.85, 2.3.1.86, 4.2.1.61
   R-3-hydroxypalmitoyl-acyl-carrierprotein- <-> H2O + (2E)-Hexadecenoyl-[acp]  (cytoplasm)
   Genes: (smc00328 or smc02092) or (smc00328 or smc02092)

28. Hexadecanoyl-[acyl-carrier protein]:malonyl-CoA, EC 1.3.1.9, 2.3.1.86
   NADH + H+ + (2E)-Hexadecenoyl-[acp] -> NAD + hexadecanoyl-acp  (cytoplasm)
   Genes: (smc00005 or smc00326) or ((smc00005 or smc00326) or (Annotated_BL225C.CDS.11282))

29. Hexadecanoyl-[acyl-carrier protein:malonyl-CoA, EC 1.3.1.10, 2.3.1.85
   NADPH + H+ + (2E)-Hexadecenoyl-[acp] -> NADP + hexadecanoyl-acp  (cytoplasm)
   Genes: Annotated_BL225C.CDS.12904 or False

30. (3R)-3-Hydroxybutanoyl-[acyl-carrier-protein] hydro-lyase, EC 2.3.1.85, 2.3.1.86, 4.2.1.58
   (R)-3-Hydroxydecanoyl-[acyl-carrier protein] <-> H2O + (2E)-Decenoyl-[acp]  (cytoplasm)
   Genes: (smc00328 or smc02092) or (smc00328 or smc02092)

31. Decanoyl-[acyl-carrier protein]:malonyl-CoA, EC 1.3.1.9, 2.3.1.86
   NADH + H+ + (2E)-Decenoyl-[acp] -> NAD + Decanoyl-ACP  (cytoplasm)
   Genes: (smc00005 or smc00326) or ((smc00005 or smc00326) or (Annotated_BL225C.CDS.11282))

32. Decanoyl-[acyl-carrier protein]:malonyl-CoA, EC 1.3.1.10, 2.3.1.85
   NADPH + H+ + (2E)-Decenoyl-[acp] -> NADP + Decanoyl-ACP  (cytoplasm)
   Genes: Annotated_BL225C.CDS.12904 or False

33. (3R)-3-Hydroxybutanoyl-[acyl-carrier-protein] hydro-lyase, EC 2.3.1.85, 2.3.1.86, 4.2.1.58
   (R)-3-Hydroxyoctanoyl-[acyl-carrier protein] <-> H2O + (2E)-Octenoyl-[acp]  (cytoplasm)
   Genes: (smc00328 or smc02092) or (smc00328 or smc02092)

34. Octanoyl-[acyl-carrier protein]:malonyl-CoA, EC 1.3.1.9, 2.3.1.86
   NADH + H+ + (2E)-Octenoyl-[acp] -> NAD + Octanoyl-ACP  (cytoplasm)
   Genes: (smc00005 or smc00326) or ((smc00005 or smc00326) or (Annotated_BL225C.CDS.11282))

35. Octanoyl-[acyl-carrier protein]:malonyl-CoA, EC 1.3.1.10, 1.3.1.39, 2.3.1.85
   NADPH + H+ + (2E)-Octenoyl-[acp] -> NADP + Octanoyl-ACP  (cytoplasm)
   Genes: Annotated_BL225C.CDS.12904 or False

36. (3R)-3-Hydroxypalmitoyl-[acyl-carrier-protein] hydro-lyase, EC 2.3.1.85, 2.3.1.86, 4.2.1.59
   HMA <-> H2O + (2E)-Tetradecenoyl-[acp]  (cytoplasm)
   Genes: (smc02092 or smc00328) or (smc02092 or smc00328)

37. Tetradecanoyl-[acyl-carrier protein]:malonyl-CoA, EC 1.3.1.9, 2.3.1.86
   NADH + H+ + (2E)-Tetradecenoyl-[acp] -> NAD + Myristoyl-ACP  (cytoplasm)
   Genes: (smc00005 or smc00326) or ((smc00005 or smc00326) or (Annotated_BL225C.CDS.11282))

38. Tetradecanoyl-[acyl-carrier protein]:malonyl-CoA, EC 1.3.1.10, 2.3.1.85
   NADP + Myristoyl-ACP <-> NADPH + H+ + (2E)-Tetradecenoyl-[acp]  (cytoplasm)
   Genes: Annotated_BL225C.CDS.12904 or False

Genes: smc00592, smc02162, smc00965, smc00261, smc00005, smc00326, Annotated_BL225C.CDS.11282, smc02092, smc00328, smc02522, smc00778, smc00264, Annotated_BL225C.CDS.12239, Annotated_BL225C.CDS.11895, Annotated_BL225C.CDS.11781, smc02037, smc00372, smc01157, smc00136, smc01571, smc00572, smc04391, smc02041, Annotated_BL225C.CDS.13631, Annotated_BL225C.CDS.11763, Annotated_BL225C.CDS.13170, smc01991, smc00268, smc00880, Annotated_BL225C.CDS.10952, Annotated_BL225C.CDS.11645, Annotated_BL225C.CDS.3958, smc01785, smc00574, smc04273, smc04275, smc00327, Annotated_BL225C.CDS.12904, False, smc00571